Cardiolipin Biosynthesis CL(20:3(11Z,14Z,17Z)/20:4(5Z,8Z,11Z,14Z)/22:5(7Z,10Z,13Z,16Z,19Z)/14:0) (SMP0336155)

Organism: Mus musculus
Category: Metabolite Pathway / Metabolic

Summary:
Cardiolipin (CL) is an important component of the inner mitochondrial membrane where it constitutes about 20% of the total lipid composition. It is essential for the optimal function of numerous enzymes that are involved in mitochondrial energy metabolism (Wikipedia). Cardiolipin biosynthesis occurs mainly in the mitochondria, but there also exists an alternative synthesis route for CDP-diacylglycerol that takes place in the endoplasmic reticulum. This second route may supplement this pathway. All membrane-localized enzymes are coloured dark green in the image. First, dihydroxyacetone phosphate (or glycerone phosphate) from glycolysis is used by the cytosolic enzyme glycerol-3-phosphate dehydrogenase [NAD(+)] to synthesize sn-glycerol 3-phosphate. Second, the mitochondrial outer membrane enzyme glycerol-3-phosphate acyltransferase esterifies an acyl-group to the sn-1 position of sn-glycerol 3-phosphate to form 1-acyl-sn-glycerol 3-phosphate (lysophosphatidic acid or LPA). Third, the enzyme 1-acyl-sn-glycerol-3-phosphate acyltransferase converts LPA into phosphatidic acid (PA or 1,2-diacyl-sn-glycerol 3-phosphate) by esterifying an acyl-group to the sn-2 position of the glycerol backbone. PA is then transferred to the inner mitochondrial membrane to continue cardiolipin synthesis. Fourth, magnesium-dependent phosphatidate cytidylyltransferase catalyzes the conversion of PA into CDP-diacylglycerol. Fifth, CDP-diacylglycerol--glycerol-3-phosphate 3-phosphatidyltransferase synthesizes phosphatidylglycerophosphate (PGP). Sixth, phosphatidylglycerophosphatase and protein-tyrosine phosphatase dephosphorylates PGP to form phosphatidylglycerol (PG). Last, cardiolipin synthase catalyzes the synthesis of cardiolipin by transferring a phosphatidyl group from a second CDP-diacylglycerol to PG. It requires a divalent metal cation cofactor.

References:
PMID 3027100, PMID 3755721, PMID 3015943, PMID 1721057, PMID 16682971, PMID 16141072